One subsystem of AGORA2 Streptococcus agalactiae FSL F2 343, a genome-scale metabolic model of Streptococcus agalactiae FSL F2 343, version 2.01: 6 reactions and 7 genes.

- ATP + myo-inositol 1,3,4,6-tetrakisphosphate(8-) → ADP + H+ + myo-inositol 1,3,4,5,6-pentakisphosphate(10-) in the cytosol. ATP:1D-Myo-Inositol-1, 3, 4, 6-Tetrakisphosphate 5-Phosphotransferase (EC 2.7.1.140), encoded by SAG0042_RS119470 or SAG0042_RS118550 or WP_000604238.1 or WP_000604309.1.
- H2O + myo-inositol hexakisphosphate(12-) ⇌ myo-inositol 1,3,4,5,6-pentakisphosphate(10-) + phosphate in the cytosol. myo-Inositol-hexakisphosphate 6-phosphohydrolase, encoded by SAG0042_RS113185.
- H2O + 1D-myo-inositol 1-phosphate(2-) → myo-inositol + phosphate in the cytosol. Myo-Inositol 1-Phosphatase (EC 3.1.3.25), encoded by SAG0042_RS112600.
- H2O + 1D-myo-inositol 3-phosphate(2-) → myo-inositol + phosphate in the cytosol. Myo-Inositol 3-Phosphatase (EC 3.1.3.25), encoded by SAG0042_RS112600.
- H2O + 1D-myo-inositol 4-phosphate(2-) → myo-inositol + phosphate in the cytosol. Myo-Inositol 4-Phosphatase (EC 3.1.3.25), encoded by SAG0042_RS112600.
- ATP + 1-phosphatidyl-1D-myo-inositol 4-phosphate(3-) ⇌ ADP + H+ + phosphatidylinositol 4,5-bisphosphate in the cytosol. ATP:1-phosphatidyl-1D-myo-inositol-4-phosphate 5-phosphotransferase, encoded by QOR44_RS03075 [WP_001127193.1].

Genes: SAG0042_RS119470, SAG0042_RS118550, WP_000604238.1, WP_000604309.1, SAG0042_RS112600, SAG0042_RS113185, QOR44_RS03075

Subsystem: Inositol phosphate metabolism